Fatty Acid Metabolism in Saccharomyces cerevisiae S288C
Subsystem of Results_151006_Aerobic_0.25_iMM904_NADcorrected_1127_FTHFLm_Rintala_Aerobic (tlawrence3/Tasmanian-Devil), a genome-scale metabolic model of Saccharomyces cerevisiae S288C. It holds 13 reactions and 13 genes.
The model file names no subsystems; reactions are grouped by the subsystem or pathway that their identifiers have in BiGG, VMH, KEGG or MetaCyc, so a group may be only a fragment of its pathway.

1. Carnitine O acetyltransferase  reverse direction  peroxisomal (R_CSNATp), EC 2.3.1.7
   Acetyl_CoA + L_Carnitine <=> O_Acetylcarnitine + Coenzyme_A  (peroxisome)
   Genes: CAT2

2. Palmitoyl CoA desaturase  n C160CoA   n C161CoA (R_DESAT16), EC 1.14.19.1
   H + Nicotinamide adenine dinucleotide phosphate reduced + O2 + Palmitoyl CoA n C160CoA => 2 H2O + Hexadecenoyl CoA n C161CoA + NADP+  (cytosol)
   Genes: OLE1

3. Stearoyl CoA desaturase  n C180CoA   n C181CoA (R_DESAT18), EC 1.14.19.1
   H + Nicotinamide adenine dinucleotide phosphate reduced + O2 + Stearoyl CoA n C180CoA => 2 H2O + NADP+ + Octadecenoyl CoA n C181CoA  (cytosol)
   Genes: OLE1

4. Fatty acid synthase  n C80   lumped reaction (R_FAS80_L), EC 2.3.1.85
   Acetyl_CoA + 8 H + 3 Malonyl_CoA + 6 Nicotinamide adenine dinucleotide phosphate reduced => 3 CO2 + 4 Coenzyme_A + 2 H2O + 6 NADP+ + octanoate n C80  (cytosol)
   Genes: ACB1 and ACC1 and (FAS1 and FAS2)

5. Fatty acid synthase  n C100 (R_FAS100), EC 2.3.1.85
   3 H + Malonyl_CoA + 2 Nicotinamide adenine dinucleotide phosphate reduced + octanoate n C80 => CO2 + Coenzyme_A + Decanoate n C100 + H2O + 2 NADP+  (cytosol)
   Genes: ACB1 and ACC1 and (FAS1 and FAS2)

6. Fatty acid synthase  n C120 (R_FAS120), EC 2.3.1.85
   Decanoate n C100 + 3 H + Malonyl_CoA + 2 Nicotinamide adenine dinucleotide phosphate reduced => CO2 + Coenzyme_A + Dodecanoate n C120 + H2O + 2 NADP+  (cytosol)
   Genes: ACB1 and ACC1 and (FAS1 and FAS2)

7. Fatty acid synthase  n C140 (R_FAS140), EC 2.3.1.85
   Dodecanoate n C120 + 3 H + Malonyl_CoA + 2 Nicotinamide adenine dinucleotide phosphate reduced => CO2 + Coenzyme_A + H2O + 2 NADP+ + tetradecanoate n C140  (cytosol)
   Genes: ACB1 and ACC1 and (FAS1 and FAS2)

8. Fatty acid synthase  n C160 (R_FAS160), EC 2.3.1.85
   3 H + Malonyl_CoA + 2 Nicotinamide adenine dinucleotide phosphate reduced + tetradecanoate n C140 => CO2 + Coenzyme_A + H2O + Hexadecanoate n C160 + 2 NADP+  (cytosol)
   Genes: ACB1 and ACC1 and (FAS1 and FAS2)

9. Fatty acid synthase  n C180 (R_FAS180), EC 2.3.1.85
   3 H + Hexadecanoate n C160 + Malonyl_CoA + 2 Nicotinamide adenine dinucleotide phosphate reduced => CO2 + Coenzyme_A + H2O + 2 NADP+ + octadecanoate n C180  (cytosol)
   Genes: ACB1 and ACC1 and (FAS1 and FAS2)

10. Fatty acid synthase  n C181 (R_FAS181)
   4 H + Hexadecanoate n C160 + Malonyl_CoA + 3 Nicotinamide adenine dinucleotide phosphate reduced + O2 => CO2 + Coenzyme_A + 3 H2O + 3 NADP+ + octadecenoate n C181  (cytosol)
   Genes: ELO1

11. Fatty acid synthase  n C161 (R_FAS161)
   4 H + Malonyl_CoA + 3 Nicotinamide adenine dinucleotide phosphate reduced + O2 + tetradecanoate n C140 => CO2 + Coenzyme_A + 3 H2O + Hexadecenoate n C161 + 3 NADP+  (cytosol)
   Genes: ELO1

12. Malonyl CoA ACP transacylase  mitochondrial (R_MCOATAm), EC 2.3.1.-, 2.3.1.0, 2.3.1.39
   acyl carrier protein + Malonyl_CoA <=> Coenzyme_A + Malonyl acyl carrier protein  (mitochondrion)
   Genes: ACP1 and CEM1 and HTD2 and MCT1 and ETR1 and OAR1

13. Carnitine O aceyltransferase  mitochondrial (R_CSNATm), EC 2.3.1.7
   O_Acetylcarnitine + Coenzyme_A <=> Acetyl_CoA + L_Carnitine  (mitochondrion)
   Genes: CAT2

Genes: CAT2, OLE1, ACB1, ACC1, FAS1, FAS2, ELO1, ACP1, CEM1, HTD2, MCT1, ETR1, OAR1